# Oxidative phosphorylation - Rhodopseudomonas palustris HaA2
KEGG pathway rpb00190
Organism: Rhodopseudomonas palustris HaA2 (Prokaryotes > Bacteria > Alphaproteobacteria > Rhodopseudomonas)
The steps and any description are KEGG's general ones. This genome's genes are matched to them by orthology.
Class: Metabolism > Energy metabolism

[Reactions]
- Succinate + Quinone => Fumarate + Hydroquinone. Quinone + Succinate <=> Hydroquinone + Fumarate (R02164, EC 1.3.5.1). Catalysed by succinate dehydrogenase flavoprotein subunit: RPB_0325; succinate dehydrogenase iron-sulfur subunit: RPB_0324; succinate dehydrogenase cytochrome b subunit: RPB_0327; succinate dehydrogenase membrane anchor subunit: RPB_0326.
- Ubiquinone + NADH + H+ => Ubiquinol + NAD+. Ubiquinone + NADH + H+ + 4 H+ <=> Ubiquinol + NAD+ + 4 H+ (R11945, EC 7.1.1.2). Catalysed by NADH-quinone oxidoreductase subunit A: RPB_1347, RPB_2572; NADH-quinone oxidoreductase subunit B: RPB_1348, RPB_2573; NADH-quinone oxidoreductase subunit C: RPB_2574; NADH-quinone oxidoreductase subunit D: RPB_2575; NADH-quinone oxidoreductase subunit E: RPB_1350, RPB_2577; NADH-quinone oxidoreductase subunit F: RPB_1351, RPB_2579; NADH-quinone oxidoreductase subunit G: RPB_1352, RPB_2580; NADH-quinone oxidoreductase subunit H: RPB_1353, RPB_2581; NADH-quinone oxidoreductase subunit I: RPB_1354, RPB_2582; NADH-quinone oxidoreductase subunit J: RPB_1355, RPB_2583; NADH-quinone oxidoreductase subunit K: RPB_1356, RPB_2584; NADH-quinone oxidoreductase subunit L: RPB_1357, RPB_2585; NADH-quinone oxidoreductase subunit M: RPB_1358, RPB_2586; NADH-quinone oxidoreductase subunit N: RPB_1359, RPB_2587; NADH-quinone oxidoreductase subunit C/D: RPB_1349.

[Other genes on the map]
- RPB_4267: FAD-dependent pyridine nucleotide-disulphide oxidoreductase [K03885; EC 1.6.5.9]
- RPB_1200: Cytochrome b6-F complex iron-sulfur subunit [K00411; EC 7.1.1.8]
- RPB_4306: Ubiquinol-cytochrome c reductase, iron-sulfur subunit [K00411; EC 7.1.1.8]
- RPB_1201: Cytochrome b/c1 [K00410]
- RPB_4586: protoheme IX farnesyltransferase [K02257; EC 2.5.1.141]
- RPB_0239: cytochrome C oxidase subunit IV [K02300]
- RPB_4583: Cytochrome c oxidase, subunit III [K02276; EC 7.1.1.9]
- RPB_4587: Cytochrome-c oxidase [K02274; EC 7.1.1.9]
- RPB_0155: Cytochrome-c oxidase [K15408; EC 7.1.1.9]
- RPB_0156: Cytochrome c oxidase, subunit II [K02275; EC 7.1.1.9]
- RPB_4588: Cytochrome-c oxidase [K02275; EC 7.1.1.9]
- RPB_4584: Cytochrome c oxidase assembly protein CtaG/Cox11 [K02258]
- RPB_2665: Cytochrome oxidase assembly [K02259; EC 1.17.99.9]
- RPB_0017: cytochrome c oxidase, cbb3-type, subunit I [K00404; EC 7.1.1.9]
- RPB_0016: cytochrome c oxidase, cbb3-type, subunit II [K00405]
- RPB_0015: Cbb3-type cytochrome oxidase component [K00407]
- RPB_0014: cytochrome c oxidase, cbb3-type, subunit III [K00406]
- RPB_0240: Cytochrome c oxidase, subunit III [K02299]
- RPB_0241: Cytochrome-c oxidase [K02298; EC 7.1.1.3]
- RPB_0242: ubiquinol oxidase, subunit II [K02297; EC 7.1.1.3]
- RPB_0205: Cytochrome bd ubiquinol oxidase, subunit I [K00425; EC 7.1.1.7]
- RPB_0929: Cytochrome bd ubiquinol oxidase, subunit I [K00425; EC 7.1.1.7]
- RPB_4670: Cytochrome bd ubiquinol oxidase, subunit I [K00425; EC 7.1.1.7]
- RPB_0206: Cytochrome bd ubiquinol oxidase, subunit II [K00426; EC 7.1.1.7]
- RPB_0930: cytochrome d ubiquinol oxidase, subunit II [K00426; EC 7.1.1.7]
- RPB_4671: cytochrome d ubiquinol oxidase, subunit II [K00426; EC 7.1.1.7]
- RPB_1715: conserved hypothetical protein [K08738]
- RPB_1769: Cytochrome c, class I [K08738]
- RPB_3987: Cytochrome c, class I [K08738]
- RPB_0267: ATP synthase F1, alpha subunit [K02111; EC 7.1.2.2, 7.2.2.1]
- RPB_0265: ATP synthase F1, beta subunit [K02112; EC 7.1.2.2, 7.2.2.1]
- RPB_0266: ATP synthase F1, gamma subunit [K02115]
- RPB_0268: ATP synthase F1, delta subunit [K02113]
- RPB_0264: ATP synthase F1, epsilon subunit [K02114]
- RPB_4571: ATP synthase F0, A subunit [K02108]
- RPB_4573: H+-transporting two-sector ATPase, B/B' subunit [K02109]
- RPB_4574: H+-transporting two-sector ATPase, B/B' subunit [K02109]
- RPB_4572: H+-transporting two-sector ATPase, C subunit [K02110]
- RPB_0106: Inorganic diphosphatase [K01507; EC 3.6.1.1]
- RPB_2492: Polyphosphate kinase [K00937; EC 2.7.4.1]
- RPB_4287: Protein of unknown function DUF344 [K22468; EC 2.7.4.34]

[Modules complete in this genome]
- Cytochrome c oxidase, cbb3-type (M00156)
- NADH:quinone oxidoreductase, prokaryotes (M00144)
- Succinate dehydrogenase, prokaryotes (M00149)
- Cytochrome bc1 complex respiratory unit (M00151)
- Cytochrome c oxidase, prokaryotes (M00155)
- Cytochrome o ubiquinol oxidase (M00417)
- F-type ATPase, prokaryotes and chloroplasts (M00157)
